Histidine metabolism in Schlesneria paludicola DSM 18645
Subsystem of AGORA 1.03 Schlesneria paludicola DSM 18645, a genome-scale metabolic model of Schlesneria paludicola DSM 18645. It holds 15 reactions and 23 genes.

1. ATP phosphoribosyltransferase (ATPPRT), EC 2.4.2.17
   ATP + 5-Phospho-alpha-D-ribose 1-diphosphate -> Diphosphate + 1-(5-Phosphoribosyl)-ATP  (cytosol)
   Genes: 1123242.3.peg.267 or 1123242.3.peg.829

2. phosphoribosyl-ATP pyrophosphatase (PRATPP), EC 3.6.1.31
   Water + 1-(5-Phosphoribosyl)-ATP -> proton + Diphosphate + 1-(5-Phosphoribosyl)-AMP  (cytosol)
   Genes: unknown gene and g.24393.CDS.387

3. phosphoribosyl-AMP cyclohydrolase (PRAMPC), EC 3.5.4.19
   Water + 1-(5-Phosphoribosyl)-AMP -> 1-(5-Phosphoribosyl)-5-[(5-phosphoribosylamino)methylideneamino]imidazole-4-carboxamide  (cytosol)
   Genes: g.24393.CDS.387 and unknown gene

4. 1-(5-phosphoribosyl)-5-[(5-phosphoribosylamino)methylideneamino)imidazole-4-carboxamide isomerase (PRMICI), EC 5.3.1.16
   1-(5-Phosphoribosyl)-5-[(5-phosphoribosylamino)methylideneamino]imidazole-4-carboxamide <-> 5-[(5-phospho-1-deoxyribulos-1-ylamino)methylideneamino]-1-(5-phosphoribosyl)imidazole-4-carboxamide  (cytosol)
   Genes: g.24393.CDS.209

5. Imidazole-glycerol-3-phosphate synthase (IG3PS), EC 2.4.2.-, 4.1.3.-, 4.3.2.
   L-glutamine + 5-[(5-phospho-1-deoxyribulos-1-ylamino)methylideneamino]-1-(5-phosphoribosyl)imidazole-4-carboxamide -> 5-Amino-1-(5-Phospho-D-ribosyl)imidazole-4-carboxamide + D-erythro-1-(Imidazol-4-yl)glycerol 3-phosphate + L-glutamate(1-) + proton  (cytosol)
   Genes: 1123242.3.peg.2489

6. imidazoleglycerol-phosphate dehydratase (IGPDH), EC 4.2.1.19
   D-erythro-1-(Imidazol-4-yl)glycerol 3-phosphate -> Water + 3-(Imidazol-4-yl)-2-oxopropyl phosphate  (cytosol)
   Genes: 1123242.3.peg.3869

7. Histidinol-phosphate aminotransferase (EC 2.6.1.9) (HSTPTr)
   2-Oxoglutarate + L-Histidinol phosphate <-> L-glutamate(1-) + 3-(Imidazol-4-yl)-2-oxopropyl phosphate  (cytosol)
   Genes: 1123242.3.peg.3868

8. formimidoylglutamase (FGLU), EC 3.5.3.8
   N-Formimidoyl-L-glutamate + Water + proton -> Formamide + L-glutamate(1-)  (cytosol)
   Genes: g.24393.CDS.6904

9. histidinol-phosphatase (HISTP), EC 3.1.3.15
   Water + L-Histidinol phosphate -> L-Histidinol + hydrogenphosphate  (cytosol)
   Genes: 1123242.3.peg.1685 or 1123242.3.peg.853

10. histidinol dehydrogenase (HISTD), EC 1.1.1.23
   Water + L-Histidinol + 2 Nicotinamide adenine dinucleotide -> 3 proton + L-histidine + 2 Nicotinamide adenine dinucleotide - reduced  (cytosol)
   Genes: 1123242.3.peg.266 or 1123242.3.peg.901

11. Histidine Decarboxylase (HISDC), EC 4.1.1.22, 4.1.1.28
   proton + L-histidine -> carbon dioxide + histamium  (cytosol)
   Genes: g.24393.CDS.5599

12. L-histidinol:NAD+ oxidoreductase (HISTDOX)
   L-Histidinol + Nicotinamide adenine dinucleotide <-> proton + L-Histidinal + Nicotinamide adenine dinucleotide - reduced  (cytosol)
   Genes: g.24393.CDS.155 or g.24393.CDS.155

13. L-histidinal:NAD+ oxidoreductase (HISTLOX)
   Water + L-Histidinal + Nicotinamide adenine dinucleotide -> 2 proton + L-histidine + Nicotinamide adenine dinucleotide - reduced  (cytosol)
   Genes: g.24393.CDS.155 or g.24393.CDS.155

14. Imidazole Acetaldeyde Dehydrogenase (IMACTD), EC 1.2.1.3
   Water + imidazole-4-acetaldehyde + Nicotinamide adenine dinucleotide -> 2 proton + imidazol-4-ylacetate + Nicotinamide adenine dinucleotide - reduced  (cytosol)
   Genes: g.24393.CDS.8569 or g.24393.CDS.1316 or g.24393.CDS.1830 or g.24393.CDS.952 or g.24393.CDS.3999 or g.24393.CDS.6051 or g.24393.CDS.588 or g.24393.CDS.7940

15. iad[c] amidohydrolase (INHINDH)
   Water + Indole-3-acetamide -> indole-3-acetate + Ammonium  (cytosol)
   Genes: g.24393.CDS.5453

Genes: 1123242.3.peg.267, 1123242.3.peg.829, g.24393.CDS.6904, g.24393.CDS.5599, 1123242.3.peg.266, 1123242.3.peg.901, g.24393.CDS.155, 1123242.3.peg.1685, 1123242.3.peg.853, 1123242.3.peg.3868, 1123242.3.peg.2489, 1123242.3.peg.3869, g.24393.CDS.8569, g.24393.CDS.1316, g.24393.CDS.1830, g.24393.CDS.952, g.24393.CDS.3999, g.24393.CDS.6051, g.24393.CDS.588, g.24393.CDS.7940, g.24393.CDS.5453, g.24393.CDS.387, g.24393.CDS.209